Exchange and demand reactions in an organism or community that the file does not name
Subsystem of Aliivibrio_sp_A31_bc75_testmultiplegenomes (TheMEMOLab/SalmonMicrobialGenomeAtlas_SMGA), a genome-scale metabolic model of an organism or community that the file does not name. It holds 10 reactions.

Boundary reactions, extracellular space, both ways: 2-Demethylmenaquinol 8; N-Acetylmuramate; L-Ascorbate; Methane; Enterochelin; Fe-enterobactin; 2(alpha-D-Mannosyl)-D-glycerate; Menaquinol 8; Tungstate.
Boundary reactions, cytosol, both ways: S-Adenosyl-4-methylthio-2-oxobutanoate.